One subsystem of Path2Models BMID000000142358, a genome-scale metabolic model of Desulfocapsa sulfexigens (strain DSM 10523 / SB164P1): 6 reactions and 9 genes.
The model assigns no subsystems; reactions are grouped by the KEGG pathway of their KEGG reaction, so a group may be only a fragment of its pathway. Arrows are two-way because the pipeline did not curate directions.

1. R03898, EC 4.2.1.35
   H2O + citraconate(2-) ⇌ D-erythro-3-methylmalate(2-)  (intracellular)
   Genes: UWK_02827 or UWK_02828

2. (2R,3S)-3-methylmalate:NAD+ oxidoreductase, EC 1.1.1.85, 1.1.1.n5
   NADH(2-) + CO(2) + 2-oxobutanoate ⇌ D-erythro-3-methylmalate(2-) + NAD(+)  (intracellular)
   Genes: UWK_03540

3. (R)-2-Methylmalate hydro-lyase, EC 4.2.1.35
   H2O + citraconate(2-) ⇌ D-citramalate(2-)  (intracellular)
   Genes: UWK_02827 or UWK_02828

4. pyruvate:pyruvate acetaldehydetransferase (decarboxylating), EC 2.2.1.6, 4.1.3.18
   H(+) + 2 pyruvate ⇌ CO(2) + 2-acetyllactate  (intracellular)
   Genes: UWK_01920 or UWK_02593 or UWK_02594

5. 2-Acetolactate carboxy-lyase, EC 4.1.1.5
   H(+) + 2-acetyllactate ⇌ CO(2) + (R)-acetoin  (intracellular)
   Genes: UWK_01334

6. Itaconate:CoA ligase (ADP-forming), EC 6.2.1.5
   CoA + itaconate(2-) + ATP ⇌ itaconyl-CoA(5-) + ADP + phosphate  (intracellular)
   Genes: UWK_01582 or UWK_01584

Subsystem: C5-Branched dibasic acid metabolism